all-trans-farnesol biosynthesis in an organism or community that the file does not name
Subsystem of filtered-Reactions.tbl (DriesClose/Validation-PaRMMoSaHN), a genome-scale metabolic model of an organism or community that the file does not name. It holds 4 reactions and 2 genes.

reaction | equation | compartment | EC | gene rule | PMID
Isopentenyl-diphosphate delta3-delta2-isomerase | Isopentenyldiphosphate <=> DMAPP | cytosol | 5.3.3.2 | MAHDIM_02665 | -
Dimethylallyl-diphosphate:isopentenyl-diphosphate | Isopentenyldiphosphate + DMAPP <=> PPi + H+ + Geranyldiphosphate | cytosol | 2.5.1.1 | MAHDIM_05035 | -
Geranyl-diphosphate:isopentenyl-diphosphate geranyltrans-transferase | Isopentenyldiphosphate + Geranyldiphosphate => PPi + H+ + Farnesyldiphosphate | cytosol | 2.5.1.10 | MAHDIM_05035 | -
Isopentenyl phosphate isomerase | Isopentenyl phosphate <=> DMAP | cytosol | 5.3.3.2 | MAHDIM_02665 | -